A KEGG organism pathway
Organism: Cycloclasticus sp. PY97N (Prokaryotes > Bacteria > other Gammaproteobacteria > Cycloclasticus)
Derived from the reference map by orthology, which does not show that the pathway is active here.
Only part of this genome's gene assignments is listed here.

Reactions
* GTP => 2,5-Diamino-6-(5-phospho-D-ribosylamino)pyrimidin-4(3H)-one. GTP + 4 H2O <=> Formate + 2,5-Diamino-6-(5-phospho-D-ribosylamino)pyrimidin-4(3H)-one + 2 Orthophosphate (R00425, EC 3.5.4.25). Catalysed by 3,4-dihydroxy 2-butanone 4-phosphate synthase / GTP cyclohydrolase II: ribB (CPC19_04915).
* 2,5-Diamino-6-(5-phospho-D-ribosylamino)pyrimidin-4(3H)-one => 5-Amino-6-(5'-phosphoribosylamino)uracil. 2,5-Diamino-6-(5-phospho-D-ribosylamino)pyrimidin-4(3H)-one + H2O <=> 5-Amino-6-(5'-phosphoribosylamino)uracil + Ammonia (R03459, EC 3.5.4.26). Catalysed by diaminohydroxyphosphoribosylaminopyrimidine deaminase / 5-amino-6-(5-phosphoribosylamino)uracil reductase: ribD (CPC19_04905).
* 5-Amino-6-(5'-phosphoribosylamino)uracil => 5-Amino-6-(5'-phospho-D-ribitylamino)uracil. 5-Amino-6-(5'-phospho-D-ribitylamino)uracil + NADP+ <=> 5-Amino-6-(5'-phosphoribosylamino)uracil + NADPH + H+ (R03458, EC 1.1.1.193). Catalysed by diaminohydroxyphosphoribosylaminopyrimidine deaminase / 5-amino-6-(5-phosphoribosylamino)uracil reductase: ribD.
* D-Ribulose 5-phosphate => L-3,4-Dihydroxybutan-2-one 4-phosphate. D-Ribulose 5-phosphate <=> L-3,4-Dihydroxybutan-2-one 4-phosphate + Formate (R07281, EC 4.1.99.12). Catalysed by 3,4-dihydroxy 2-butanone 4-phosphate synthase / GTP cyclohydrolase II: ribB.
* Riboflavin => FMN. ATP + Riboflavin <=> ADP + FMN (R00549, EC 2.7.1.26). Catalysed by riboflavin kinase / FMN adenylyltransferase: CPC19_10220.
* FMN => FAD. ATP + FMN <=> Diphosphate + FAD (R00161, EC 2.7.7.2). Catalysed by riboflavin kinase / FMN adenylyltransferase: CPC19_10220.

This pathway is Riboflavin metabolism - Cycloclasticus sp. PY97N.
KEGG pathway cyy00740
Class: Metabolism > Metabolism of cofactors and vitamins
